Ubiquinone and other terpenoid-quinone biosynthesis in Levilactobacillus brevis
Subsystem of Lactobacillus brevis strain HF01 (Tjmoutinho/Lactobacillus), a genome-scale metabolic model of Levilactobacillus brevis. It holds 9 reactions and 4 genes.
The model file names no subsystems; reactions are grouped by the subsystem or pathway that their identifiers have in BiGG, VMH, KEGG or MetaCyc, so a group may be only a fragment of its pathway.

reaction | equation | compartment | EC | gene rule | PMID
L-Tyrosine:2-oxoglutarate aminotransferase | 2-Oxoglutarate + L-Tyrosine <-> L-Glutamate + p-hydroxyphenylpyruvate | cytosol | 2.6.1.1, 2.6.1.5, 2.6.1.57 | 1580_._131_._peg_._2109 or 1580_._131_._peg_._931 | -
O-Succinylbenzoate:CoA ligase (AMP-forming) | ATP + CoA + Succinylbenzoate -> PPi + AMP + H+ + Succinylbenzoyl-CoA | cytosol | 6.2.1.26 | 1580_._131_._peg_._1024 | -
4-(2-carboxyphenyl)-4-oxobutanoyl-CoA dehydratase (cyclizing) | H+ + Succinylbenzoyl-CoA -> H2O + 1,4-Dihydroxy-2-naphthoyl-CoA | cytosol | 4.1.3.36 | 1580_._131_._peg_._1023 | -
rxn03397_c | S-Adenosyl-L-methionine + 2-Octaprenyl-6-methoxy-1,4-benzoquinone -> S-Adenosyl-homocysteine + H+ + 2-Octaprenyl-3-methyl-6-methoxy-1,4-benzoquinone | cytosol | 2.1.1.201 | - | -
2-Octaprenyl-3-methyl-6-methoxy-1,4-benzoquinone ,NADPH2:oxygen oxidoreductase | NADPH + O2 + H+ + 2-Octaprenyl-3-methyl-6-methoxy-1,4-benzoquinone -> H2O + NADP + 2-Octaprenyl-3-methyl-5-hydroxy-6-methoxy-1,4-benzoquinone | cytosol | 1.14.13.- | - | -
3-demethylubiquinone-9 3-o-methyltransferase | S-Adenosyl-L-methionine + 2-Octaprenyl-3-methyl-5-hydroxy-6-methoxy-1,4-benzoquinone -> S-Adenosyl-homocysteine + H+ + Ubiquinone-8 | cytosol | 2.1.1.64 | - | -
all-trans-octaprenyl-diphosphate:4-hydroxybenzoate 3-octaprenyltransferase | 4-Hydroxybenzoate + Farnesylfarnesylgeraniol -> PPi + H+ + 3-Octaprenyl-4-hydroxybenzoate | cytosol | 2.5.1.-, 2.5.1.39 | - | -
3-octaprenyl-4-hydroxybenzoate carboxy-lyase | H+ + 3-Octaprenyl-4-hydroxybenzoate -> CO2 + 2-Octaprenylphenol | cytosol | 4.1.1.- | - | -
S-adenosyl-L-methionine:3-(all-trans-octaprenyl)benzene-1,2-diol 2-O-methyltransferase | S-Adenosyl-L-methionine + 2-Octaprenyl-6-hydroxyphenol -> S-Adenosyl-homocysteine + H+ + 2-Octaprenyl-6-methoxyphenol | cytosol | 2.1.1.222 | - | -